One subsystem of Prevotella_sp._TF2-5_[PrespTF25_FD]-draft (thh32/MiMiC2), a genome-scale metabolic model of Prevotella sp.: 3 reactions and 1 gene.

reaction | equation | compartment | EC | gene rule | PMID
3-methyl-2-oxobutanoate:NAD+ oxidoreductase (CoA-mehtylpropanoylating) | NAD + CoA + 3-Methyl-2-oxobutanoate => CO2 + NADH + Isobutyryl-CoA | cytosol | 1.2.1.25 | scaffold00010_136544_137620 | -
4-methyl-2-oxopentanoate:NAD+ oxidoreductase (CoA-mehtylpropanoylating) | NAD + CoA + 4MOP => CO2 + NADH + Isovaleryl-CoA | cytosol | 1.2.1.25 | scaffold00010_136544_137620 | -
(S)-3-methyl-2-oxopentanoate:NAD+ 2-oxidoreductase (CoA-methylbutanoylating) | NAD + CoA + 3MOP => CO2 + NADH + 2-Methylbutyryl-CoA | cytosol | 1.2.1.25 | scaffold00010_136544_137620 | -

Subsystem: L-threonine degradation V